Reactions with no subsystem in an organism or community that the file does not name (part 3 of 3)
Subsystem of iBsu1103 (opencobra/m_model_collection), a genome-scale metabolic model of an organism or community that the file does not name. It holds 412 reactions and 300 genes.

- TPP + ALCTT ⇌ Pyruvate + 2-Hydroxyethyl-ThPP in the cytosol. 2-Acetolactate pyruvate-lyase (carboxylating) (EC 2.2.1.6), encoded by (peg.2833 [peg_DOT_2833] and peg.2834 [peg_DOT_2834]) or peg.3608 [peg_DOT_3608].
- 2-Oxobutyrate + 2-Hydroxyethyl-ThPP ⇌ 2-Aceto-2-hydroxybutanoate + TPP in the cytosol. (S)-2-Aceto-2-hydroxybutanoate pyruvate-lyase (carboxylating) (EC 2.2.1.6), encoded by peg.2833 [peg_DOT_2833] and peg.2834 [peg_DOT_2834].
- XTP + H2O → H+ + XDP + Phosphate in the cytosol. nucleoside-triphosphatase (XTP) (EC 3.6.1.-, 3.6.1.15), encoded by peg.2839 [peg_DOT_2839].
- Maltose + Acetyl-CoA → CoA + Acetyl-maltose in the cytosol. Acetyl-CoA:maltose O-acetyltransferase (EC 2.3.1.79), encoded by peg.4091 [peg_DOT_4091].
- LACT + H2O ⇌ D-Glucose + Galactose in the cytosol. Lactose galactohydrolase (EC 3.2.1.108, 3.2.1.23), encoded by peg.3419 [peg_DOT_3419] or peg.708 [peg_DOT_708].
- Brachiose + H2O ⇌ 2 D-Glucose in the cytosol. Isomaltose 6-alpha-D-glucanohydrolase (EC 3.2.1.10), encoded by peg.285 [peg_DOT_285] or peg.3462 [peg_DOT_3462].
- alpha-Methyl-D-glucoside + H2O ⇌ D-Glucose + Methanol in the cytosol. beta-glucosidase (methyl-alpha-D-glucoside) (EC 3.2.1.21), encoded by peg.3931 [peg_DOT_3931] or peg.342 [peg_DOT_342].
- beta-Methylglucoside + H2O ⇌ D-Glucose + Methanol in the cytosol. beta-glucosidase (EC 3.2.1.21), encoded by peg.3931 [peg_DOT_3931] or peg.342 [peg_DOT_342].
- cellobiose 6-phoshate + H2O ⇌ D-Glucose + D-glucose-6-phosphate in the cytosol. 6-Phospho-beta-D-glucosyl-(1,4)-D-gluxose glucohydrolase (EC 3.2.1.86), encoded by peg.3861 [peg_DOT_3861] or peg.4017 [peg_DOT_4017].
- Fructoselysine 6-phosphate + H2O ⇌ D-glucose-6-phosphate + L-Lysine in the cytosol. rxn11511 (EC 3.5.-.-), encoded by peg.3267 [peg_DOT_3267].
- 0.3526 L-Threonine + 0.3329 L-Phenylalanine + 0.1028 L-Tryptophan + 0.6555 L-Leucine + 0.3653 L-Arginine + 0.1073 L-Cysteine + 0.7723 Glycine + 0.2801 L-Aspartate + 0.5107 L-Isoleucine + 0.4928 L-Glutamate + 0.5807 L-Valine + 0.2801 L-Asparagine + 0.5051 L-Alanine + 0.4091 L-Serine + 0.3041 L-Proline + 0.1546 L-Histidine + 0.6114 L-Lysine + 0.4928 L-Glutamine + 0.2097 L-Tyrosine + 0.2145 L-Methionine ⇌ Protein in the cytosol. Protein synthesis (B. subtilis), encoded by (peg.103 [peg_DOT_103] and peg.119 [peg_DOT_119] and peg.116 [peg_DOT_116] and peg.117 [peg_DOT_117] and peg.128 [peg_DOT_128] and peg.131 [peg_DOT_131] and peg.4056 [peg_DOT_4056] and peg.104 [peg_DOT_104] and peg.105 [peg_DOT_105] and peg.149 [peg_DOT_149] and peg.126 [peg_DOT_126] and peg.135 [peg_DOT_135] and peg.123 [peg_DOT_123] and peg.144 [peg_DOT_144] and peg.132 [peg_DOT_132] and peg.1606 [peg_DOT_1606] and peg.2888 [peg_DOT_2888] and peg.2799 [peg_DOT_2799] and peg.121 [peg_DOT_121] and peg.118 [peg_DOT_118] and peg.127 [peg_DOT_127] and peg.2797 [peg_DOT_2797] and peg.1584 [peg_DOT_1584] and peg.124 [peg_DOT_124] and peg.134 [peg_DOT_134] and peg.3714 [peg_DOT_3714] and peg.1510 [peg_DOT_1510] and peg.2494 [peg_DOT_2494] and peg.99 [peg_DOT_99] and peg.4112 [peg_DOT_4112] and peg.2889 [peg_DOT_2889] and peg.140 [peg_DOT_140] and peg.1652 [peg_DOT_1652] and peg.122 [peg_DOT_122] and peg.2969 [peg_DOT_2969] and peg.133 [peg_DOT_133] and peg.4097 [peg_DOT_4097] and peg.111 [peg_DOT_111] and peg.130 [peg_DOT_130] and peg.150 [peg_DOT_150] and peg.115 [peg_DOT_115] and peg.142 [peg_DOT_142] and peg.110 [peg_DOT_110] and peg.141 [peg_DOT_141] and peg.129 [peg_DOT_129] and peg.1671 [peg_DOT_1671] and peg.1601 [peg_DOT_1601] and peg.125 [peg_DOT_125] and peg.4095 [peg_DOT_4095] and peg.120 [peg_DOT_120] and peg.2558 [peg_DOT_2558] and peg.2544 [peg_DOT_2544] and peg.2743 [peg_DOT_2743] and peg.3740 [peg_DOT_3740] and peg.2240 [peg_DOT_2240] and peg.2758 [peg_DOT_2758] and peg.94 [peg_DOT_94] and peg.92 [peg_DOT_92] and peg.2530 [peg_DOT_2530] and peg.2529 [peg_DOT_2529] and peg.2759 [peg_DOT_2759] and peg.1545 [peg_DOT_1545] and peg.3035 [peg_DOT_3035] and peg.82 [peg_DOT_82] and peg.38 [peg_DOT_38] and peg.2867 [peg_DOT_2867] and peg.2866 [peg_DOT_2866] and peg.1660 [peg_DOT_1660] and peg.13 [peg_DOT_13] and peg.1143 [peg_DOT_1143] and peg.2970 [peg_DOT_2970] and peg.2812 [peg_DOT_2812] and peg.669 [peg_DOT_669] and peg.670 [peg_DOT_670] and peg.668 [peg_DOT_668] and peg.1575 [peg_DOT_1575] and peg.67 [peg_DOT_67] and peg.3762 [peg_DOT_3762]) or (peg.103 [peg_DOT_103] and peg.119 [peg_DOT_119] and peg.116 [peg_DOT_116] and peg.117 [peg_DOT_117] and peg.128 [peg_DOT_128] and peg.131 [peg_DOT_131] and peg.4056 [peg_DOT_4056] and peg.104 [peg_DOT_104] and peg.105 [peg_DOT_105] and peg.149 [peg_DOT_149] and peg.126 [peg_DOT_126] and peg.135 [peg_DOT_135] and peg.123 [peg_DOT_123] and peg.144 [peg_DOT_144] and peg.132 [peg_DOT_132] and peg.1606 [peg_DOT_1606] and peg.2888 [peg_DOT_2888] and peg.2799 [peg_DOT_2799] and peg.121 [peg_DOT_121] and peg.118 [peg_DOT_118] and peg.127 [peg_DOT_127] and peg.2797 [peg_DOT_2797] and peg.1584 [peg_DOT_1584] and peg.124 [peg_DOT_124] and peg.134 [peg_DOT_134] and peg.3714 [peg_DOT_3714] and peg.1510 [peg_DOT_1510] and peg.2494 [peg_DOT_2494] and peg.99 [peg_DOT_99] and peg.4112 [peg_DOT_4112] and peg.2889 [peg_DOT_2889] and peg.140 [peg_DOT_140] and peg.1652 [peg_DOT_1652] and peg.122 [peg_DOT_122] and peg.2969 [peg_DOT_2969] and peg.133 [peg_DOT_133] and peg.4097 [peg_DOT_4097] and peg.111 [peg_DOT_111] and peg.130 [peg_DOT_130] and peg.150 [peg_DOT_150] and peg.115 [peg_DOT_115] and peg.142 [peg_DOT_142] and peg.110 [peg_DOT_110] and peg.141 [peg_DOT_141] and peg.129 [peg_DOT_129] and peg.1671 [peg_DOT_1671] and peg.1601 [peg_DOT_1601] and peg.125 [peg_DOT_125] and peg.4095 [peg_DOT_4095] and peg.120 [peg_DOT_120] and peg.2558 [peg_DOT_2558] and peg.2544 [peg_DOT_2544] and peg.2743 [peg_DOT_2743] and peg.3740 [peg_DOT_3740] and peg.2240 [peg_DOT_2240] and peg.2758 [peg_DOT_2758] and peg.94 [peg_DOT_94] and peg.92 [peg_DOT_92] and peg.2530 [peg_DOT_2530] and peg.2529 [peg_DOT_2529] and peg.2759 [peg_DOT_2759] and peg.1545 [peg_DOT_1545] and peg.3035 [peg_DOT_3035] and peg.82 [peg_DOT_82] and peg.38 [peg_DOT_38] and peg.2867 [peg_DOT_2867] and peg.2866 [peg_DOT_2866] and peg.1660 [peg_DOT_1660] and peg.13 [peg_DOT_13] and peg.1143 [peg_DOT_1143] and peg.2970 [peg_DOT_2970] and peg.2812 [peg_DOT_2812] and peg.669 [peg_DOT_669] and peg.670 [peg_DOT_670] and peg.668 [peg_DOT_668] and peg.1575 [peg_DOT_1575] and peg.67 [peg_DOT_67] and peg.2898 [peg_DOT_2898]).
- H2O + Salicin-6P ⇌ D-glucose-6-phosphate + Saligenin in the cytosol. Salicin 6-phosphate glucohydrolase, encoded by peg.4017 [peg_DOT_4017].
- Arbutin-6P + H2O ⇌ D-glucose-6-phosphate + Quinol in the cytosol. Arbutin 6-phosphate glucohydrolase (EC 3.2.1.86), encoded by peg.4017 [peg_DOT_4017].
- O2 + Sulfoacetate + flavin_mononucleotide reduced_C17H22N4O9P → FMN + Glyoxalate + Sulfite + H2O in the cytosol. FMNH2-dependent monooxygenase (sulfoacetate), encoded by peg.885 [peg_DOT_885].
- NAD + Glyoxalate + H2O ⇌ NADH + Oxalate + 2 H+ in the cytosol. aldehyde dehydrogenase (glyoxylate, NAD), encoded by peg.1936 [peg_DOT_1936] or peg.3888 [peg_DOT_3888] or peg.3991 [peg_DOT_3991] or peg.735 [peg_DOT_735] or peg.3801 [peg_DOT_3801].
- O-Acetyl-L-serine + trdrd + H2S2O3 ⇌ trdox + Acetate + L-Cysteine + Sulfite in the cytosol. cysteine synthase (Thiosulfate) (EC 2.5.1.47, 2.5.1.49), encoded by peg.73 [peg_DOT_73] or peg.3000 [peg_DOT_3000].
- Heme + 2 L-Cysteine ⇌ Heme C in the cytosol. Heme C synthase, encoded by MANUAL or OPEN or PROBLEM.
- Cystathionine + Succinate + H+ ⇌ L-Cysteine + O-Succinyl-L-homoserine in the cytosol. O-Succinyl-L-homoserine succinate-lyase (adding cysteine) (EC 2.5.1.48), encoded by peg.1188 [peg_DOT_1188].
- trdrd + L-methionine R-oxide ⇌ trdox + L-Methionine + H2O in the cytosol. L-methionine R-oxide reductase (trdrd), encoded by peg.2174 [peg_DOT_2174].
- Glycine + L-Methionine + ATP ⇌ Gly-Met + H+ + Phosphate + ADP in the cytosol. L-amino acid ligase (Gly-Met), encoded by GROWMATCH.
- GA2 + H2O ⇌ N-Acetyl-D-chondrosamine + LacCer in the cytosol. beta-D-Galactosyl-1,4-beta-D-glucosylceramide (EC 3.2.1.52), encoded by peg.3585 [peg_DOT_3585].
- ATP [cytosol] + 2 Citrate [extracellular] + fe3 [extracellular] + H2O [cytosol] → fe3 [cytosol] + 2 Citrate [cytosol] + H+ [cytosol] + Phosphate [cytosol] + ADP [cytosol]. iron (III) dicitrate transport via ABC system, encoded by (peg.844 [peg_DOT_844] and peg.845 [peg_DOT_845] and peg.846 [peg_DOT_846]) or peg.3299 [peg_DOT_3299].
- Citrate ⇌ Isocitrate in the cytosol. citrate hydro-lyase (EC 4.2.1.3), encoded by peg.1804 [peg_DOT_1804].
- 2 Isobutyryl-CoA + O2 → 2 Methacrylyl-CoA + 2 H2O in the cytosol. 2-Methylpropanoyl-CoA:oxygen 2,3-oxidoreductase (EC 1.3.99.2), encoded by peg.2419 [peg_DOT_2419].
- NAD + D-mannitol-1-phosphate ⇌ NADH + D-fructose-6-phosphate + H+ in the cytosol. D-Mannitol-1-phosphate:NAD+ 5-oxidoreductase (EC 1.1.1.17), encoded by peg.400 [peg_DOT_400].
- D-fructose-6-phosphate → D-glucose-6-phosphate in the cytosol. D-Glucose-6-phosphate ketol-isomerase (EC 5.3.1.9), encoded by peg.3138 [peg_DOT_3138].
- ATP + D-Fructose ⇌ D-fructose-6-phosphate + ADP in the cytosol. ATP:D-fructose 6-phosphotransferase (EC 2.7.1.1, 2.7.1.4), encoded by peg.586 [peg_DOT_586] or peg.617 [peg_DOT_617].
- D-mannose-6-phosphate ⇌ D-fructose-6-phosphate in the cytosol. D-Mannose-6-phosphate ketol-isomerase (EC 5.3.1.8), encoded by peg.1203 [peg_DOT_1203] or peg.3586 [peg_DOT_3586] or peg.587 [peg_DOT_587].
- ATP + H2CO3 + AIR → 5'-Phosphoribosyl-4-carboxy-5-aminoimidazole + H+ + Phosphate + ADP in the cytosol. NCAIR synthetase and NCAIR mutase, encoded by peg.643 [peg_DOT_643] and peg.644 [peg_DOT_644].
- NADH + (2E)-Octenoyl-CoA + H+ → NAD + Octanoyl-CoA in the cytosol. acyl-CoA dehydrogenase (octanoyl-CoA), encoded by peg.3724 [peg_DOT_3724] or peg.3287 [peg_DOT_3287] or peg.452 [peg_DOT_452].
- NG,NG-Dimethyl-L-arginine + H2O → (CH3)2NH + Citrulline in the cytosol. NG,NG-Dimethyl-L-arginine dimethylamidohydrolase (EC 3.5.3.18), encoded by peg.1304 [peg_DOT_1304].
- 2 L-Arginine + NADPH + 3 O2 ⇌ 2 NO + 2 Citrulline + NADP + H+ + 2 H2O in the cytosol. L-Arginine,NADPH:oxygen oxidoreductase (nitric-oxide-forming) (EC 1.14.13.39), encoded by peg.763 [peg_DOT_763].
- 2 NO + NADPH + 2 O2 ⇌ 2 Nitrate + NADP + H+ in the cytosol. nitric oxide, NADPH2:oxygen oxidoreductase (EC 1.14.12.17), encoded by peg.1306 [peg_DOT_1306].
- 2 NO + NADH + 2 O2 ⇌ NAD + 2 Nitrate + H+ in the cytosol. nitric oxide, NAD(P)H2:oxygen oxidoreductase (EC 1.14.12.17), encoded by peg.1306 [peg_DOT_1306].
- Amylose ⇌ Glycogen in the cytosol. 1,4-alpha-glucan branching enzyme (EC 2.4.1.18), encoded by peg.3101 [peg_DOT_3101].
- Glycogen + Phosphate + H+ ⇌ glycogen(n-1) + Glucose-1-phosphate in the cytosol. cpd00155 phosphorylase, encoded by peg.3097 [peg_DOT_3097].
- ADPglucose + glycogen(n-1) ⇌ Glycogen + ADP in the cytosol. glycogen synthase (ADPGlc) (EC 2.4.1.21), encoded by peg.3098 [peg_DOT_3098].
- D-Fructose → D-Glucose in the cytosol. xylose isomerase (EC 5.3.1.5), encoded by peg.1764 [peg_DOT_1764].
- Malonyl-acyl-carrierprotein- + H+ + hexadecanoyl-acp → 3-Oxooctodecanoyl-ACP + CO2 + ACP in the cytosol. 3-Oxooctodecanoyl-ACP:malonyl-[acyl-carrier-protein] C-acyltransferase (decarboxylating) (EC 2.3.1.0), encoded by (peg.1134 [peg_DOT_1134] and peg.1135 [peg_DOT_1135]) or (peg.1017 [peg_DOT_1017] and peg.1135 [peg_DOT_1135]).
- NADPH + 3-Oxooctodecanoyl-ACP + H+ ⇌ 3-Hydroxyoctodecanoyl-ACP + NADP in the cytosol. 3-Hydroxyoctodecanoyl-ACP:NADP+ oxidoreductase (EC 1.1.1.0), encoded by peg.1593 [peg_DOT_1593].
- 3-Hydroxyoctodecanoyl-ACP ⇌ trans-Octodec-2-enoyl-ACP + H2O in the cytosol. trans-Octodec-2-enoyl-ACP hydro-lyase (EC 4.2.1.0), encoded by peg.3644 [peg_DOT_3644].
- NADPH + trans-Octodec-2-enoyl-ACP + H+ → Octodecanoyl-ACP + NADP in the cytosol. Octodecanoyl-ACP:NADP+ oxidoreductase (A-specific) (EC 1.3.1.0), encoded by peg.864 [peg_DOT_864].
- NADH + trans-Octodec-2-enoyl-ACP + H+ → NAD + Octodecanoyl-ACP in the cytosol. trans-Octodec-2-enoyl-ACP:NAD+ oxidoreductase (A-specific) (EC 1.3.1.0), encoded by peg.1173 [peg_DOT_1173] or peg.2682 [peg_DOT_2682].
- O2 + hexanesulfonate + flavin_mononucleotide reduced_C17H22N4O9P → FMN + hexanal + Sulfite + H2O in the cytosol. FMN-dependent monooxygenase (hexanesulfonate), encoded by peg.885 [peg_DOT_885].
- NADH + H+ + (2E)-Dodecenoyl-CoA → NAD + Lauroyl-CoA in the cytosol. acyl-CoA dehydrogenase (dodecanoyl-CoA), encoded by peg.3724 [peg_DOT_3724] or peg.3287 [peg_DOT_3287] or peg.452 [peg_DOT_452].
- 5-Hydroxyisourate + H2O → (S)(+)-Allantoin_C4H6N4O3 + CO2 in the cytosol. rxn04133, spontaneous (no gene).
- (S)(+)-Allantoin_C4H6N4O3 + H2O ⇌ Allantoate + H+ in the cytosol. Allantoin amidohydrolase (EC 3.5.2.5), encoded by peg.3247 [peg_DOT_3247].
- N-Acetylmuramoyl-Ala + H2O ⇌ L-Alanine + N-Acetyl-D-muramoate in the cytosol. N-Acetylmuramoyl-Ala amidohydrolase (EC 3.5.1.28), encoded by peg.2423 [peg_DOT_2423] or peg.2573 [peg_DOT_2573] or peg.2761 [peg_DOT_2761] or peg.3568 [peg_DOT_3568] or peg.153 [peg_DOT_153] or peg.3115 [peg_DOT_3115] or peg.2147 [peg_DOT_2147].
- fa1 + ATP + CoA + H+ → PPi + AMP + fa1coa in the cytosol. FACOAL140(ISO) (EC 6.2.1.3), encoded by peg.1027 [peg_DOT_1027] or peg.2859 [peg_DOT_2859] or peg.1829 [peg_DOT_1829] or peg.1036 [peg_DOT_1036] or peg.1720 [peg_DOT_1720] or peg.417 [peg_DOT_417].
- 1,3-Bisphospho-D-glycerate + H2O → 3-Phosphoglycerate + 2 H+ + Phosphate in the cytosol. 3-Phospho-D-glyceroyl phosphate phosphohydrolase (EC 3.6.1.7), encoded by peg.764 [peg_DOT_764].
- NADH + (2E)-Hexadecenoyl-CoA + H+ → NAD + Palmitoyl-CoA in the cytosol. acyl-CoA dehydrogenase (hexadecanoyl-CoA), encoded by peg.3724 [peg_DOT_3724] or peg.3287 [peg_DOT_3287] or peg.452 [peg_DOT_452].
- FAD + Choline ⇌ FADH2 + Betaine aldehyde in the cytosol. choline dehydrogenase (FAD-dependent) (EC 1.1.99.1), encoded by peg.3108 [peg_DOT_3108].
- NAD + dATP ⇌ dADP + NADP in the cytosol. NAD kinase (dATP) (EC 2.7.1.23), encoded by peg.1162 [peg_DOT_1162].
- dATP + GMP ⇌ dADP + GDP in the cytosol. guanylate kinase (GMP:dATP), encoded by peg.1570 [peg_DOT_1570].
- 30 UDP-glucose + H2O + 30 UDP-N-acetyl-D-galactosamine ⇌ 30 UDP + 30 UMP + tcam in the cytosol. TECA4S, encoded by peg.3574 [peg_DOT_3574] or peg.3575 [peg_DOT_3575].
- 45 UDPglucuronate + 45 UDP-N-acetyl-D-galactosamine ⇌ 45 UDP + teichuronic acid (GlcA + GalNac, 45 repeating unit) + 45 UMP + 45 H+ in the cytosol. teichuronic acid (n=45), unlinked, GalNAc-GlcA repeated, encoded by peg.3560 [peg_DOT_3560] and peg.3561 [peg_DOT_3561] and peg.3562 [peg_DOT_3562] and peg.3563 [peg_DOT_3563] and peg.3565 [peg_DOT_3565] and peg.3566 [peg_DOT_3566] and peg.3567 [peg_DOT_3567].
- 0.453 Peptidoglycan polymer (n subunits) + 0.00808 glycerol teichoic acid (n=45), linked, glucose substituted + 0.0112 glycerol teichoic acid (n=45), linked, D-ala substituted + 0.016 glycerol teichoic acid (n=45), linked, unsubstituted + 0.0145 tcam ⇌ Cell wall of B. subtilis + 0.48828 Peptidoglycan polymer (n-1 subunits) in the cytosol. Cell wall biosynthesis, encoded by peg.591 [peg_DOT_591].
- Prenol-45n teichoic acid-glucose substituted + Peptidoglycan polymer (n-1 subunits) ⇌ Undecaprenylphosphate + glycerol teichoic acid (n=45), linked, glucose substituted in the cytosol. Teichoic acid (glucose substituted) export (EC 3.6.3.40), encoded by peg.3577 [peg_DOT_3577] and peg.3578 [peg_DOT_3578].
- Prenol-45n teichoic acid + Peptidoglycan polymer (n-1 subunits) ⇌ Undecaprenylphosphate + glycerol teichoic acid (n=45), linked, unsubstituted in the cytosol. Teichoic acid (unsubstituted) export (EC 3.6.3.40), encoded by peg.3577 [peg_DOT_3577] and peg.3578 [peg_DOT_3578].
- Prenol-45n teichoic acid-alanine substituted + Peptidoglycan polymer (n-1 subunits) ⇌ Undecaprenylphosphate + glycerol teichoic acid (n=45), linked, D-ala substituted in the cytosol. Teichoic acid (D-alanine substituted) export (EC 3.6.3.40), encoded by peg.3577 [peg_DOT_3577] and peg.3578 [peg_DOT_3578].
- Undecaprenyl-diphospho-N-acetylmuramoyl--N-acetylglucosamine-L-ala-D-glu-meso-2-6-diaminopimeloyl-D-ala-D-ala + Peptidoglycan polymer (n-1 subunits) ⇌ Bactoprenyl diphosphate + Peptidoglycan polymer (n subunits) in the cytosol. Peptidoglycan subunit synthesis, encoded by peg.2504 [peg_DOT_2504] or peg.1698 [peg_DOT_1698].
- 2 H2O + Arabinan ⇌ 3 L-Arabinose in the cytosol. alpha-N-arabinofuranosidase (EC 3.2.1.55), encoded by peg.2875 [peg_DOT_2875] or peg.2854 [peg_DOT_2854].
- NAD + TTP ⇌ NADP + dTDP in the cytosol. NAD kinase (dTTP) (EC 2.7.1.23), encoded by peg.1162 [peg_DOT_1162].
- Tartrate + H+ → Glycerate + CO2 in the cytosol. (R,R)-Tartrate carboxy-lyase (EC 4.1.1.73), encoded by peg.401 [peg_DOT_401].
- H2O + 5-Hydroxyisourate → (R)-Allantoin + CO2 in the cytosol. rxn04132, spontaneous (no gene).
- fa4 + ATP + CoA + H+ → fa4coa + PPi + AMP in the cytosol. FACOAL150(anteiso) (EC 6.2.1.3), encoded by peg.1027 [peg_DOT_1027] or peg.2859 [peg_DOT_2859] or peg.1829 [peg_DOT_1829] or peg.1036 [peg_DOT_1036] or peg.1720 [peg_DOT_1720] or peg.417 [peg_DOT_417].
- Glycodeoxycholate + H2O ⇌ Glycine + Deoxycholate in the cytosol. Glycodeoxycholate amidohydrolase (EC 3.5.1.24), encoded by peg.3959 [peg_DOT_3959].
- NAD + H2O + Aminoacetaldehyde ⇌ Glycine + NADH + 2 H+ in the cytosol. aldehyde dehydrogenase (aminoacetaldehyde, NAD), encoded by peg.1936 [peg_DOT_1936] or peg.3888 [peg_DOT_3888] or peg.3991 [peg_DOT_3991] or peg.735 [peg_DOT_735] or peg.3801 [peg_DOT_3801].
- ATP + Glycine + L-Glutamine ⇌ Gly-Gln + Phosphate + H+ + ADP in the cytosol. L-amino acid ligase (gly-gln), encoded by GROWMATCH.
- ATP + fa3 + CoA + H+ → PPi + fa3coa + AMP in the cytosol. FACOAL150(ISO) (EC 6.2.1.3), encoded by peg.1027 [peg_DOT_1027] or peg.2859 [peg_DOT_2859] or peg.1829 [peg_DOT_1829] or peg.1036 [peg_DOT_1036] or peg.1720 [peg_DOT_1720] or peg.417 [peg_DOT_417].
- Undecaprenyl-diphospho-N-acetylmuramoyl--N-acetylglucosamine-L-ala-D-glu-meso-2-6-diaminopimeloyl-D-ala-D-ala + ATP + NH3 → Undecaprenyl-diphospho-N-acetylmuramoyl-(N-acetylglucosamine)-L-alanyl-D-glutaminyl-meso-2,6-diaminopimeloyl-D-alanyl-D-alanine + Phosphate + H+ + ADP in the cytosol. Undecaprenyl-diphospho-N-acetylmuramoyl-(N-acetylglucosamine)- (EC 6.3.1.2), encoded by peg.1750 [peg_DOT_1750].
- DKDI + H2O → H+ + DKH in the cytosol. rxn03931 (EC 3.7.1.-), encoded by peg.3978 [peg_DOT_3978].
- ATP + DKH ⇌ DKHP + ADP in the cytosol. ATP:5-dehydro-2-deoxy-D-gluconate 6-phosphotransferase, encoded by peg.3979 [peg_DOT_3979] and peg.3980 [peg_DOT_3980].
- H+ + ALCTT → CO2 + ACTN in the cytosol. 2-Acetolactate carboxy-lyase (EC 4.1.1.5), encoded by peg.3607 [peg_DOT_3607].
- O2 + hemeO ⇌ H2O + hemeA in the cytosol. Heme A synthase, encoded by peg.1489 [peg_DOT_1489].
- S-Ribosylhomocysteine + H2O ⇌ Homocysteine + D-Ribose in the cytosol. S-(5-deoxy-D-ribos-5-yl)-L-homocysteine homocysteine-lyase (EC 4.4.1.21), encoded by MANUAL or OPEN or PROBLEM.
- Homocysteine + L-Serine ⇌ Cystathionine + H2O in the cytosol. L-Serine hydro-lyase (adding homocysteine) (EC 4.2.1.22), encoded by peg.2729 [peg_DOT_2729].
- Cystathionine + H2O → Pyruvate + Homocysteine + NH3 in the cytosol. Cystathionine L-homocysteine-lyase (deaminating) (EC 4.4.1.8), encoded by peg.1189 [peg_DOT_1189].
- Spermine + 2 Acetyl-CoA → 2 CoA + 2 H+ + N1,N12-Diacetylspermine in the cytosol. Spermidine acetyltransferase (spermine) (EC 2.3.1.57), encoded by peg.2662 [peg_DOT_2662].
- 2-Oxobutyrate + 0.5 O2 + Phosphate + 2 H+ → Propionyl phosphate + CO2 + H2O in the cytosol. rxn00734, spontaneous (no gene).
- ATP + CoA + H+ + fa12 → fa12coa + PPi + AMP in the cytosol. FACOAL170(anteiso) (EC 6.2.1.3), encoded by peg.1027 [peg_DOT_1027] or peg.2859 [peg_DOT_2859] or peg.1829 [peg_DOT_1829] or peg.1036 [peg_DOT_1036] or peg.1720 [peg_DOT_1720] or peg.417 [peg_DOT_417].
- UDP-galactose + H2O → D-Galactose 1-phosphate + UMP in the cytosol. UDPgalactose pyrophosphohydrolase (EC 3.6.1.45), encoded by peg.3243 [peg_DOT_3243].
- Adenosine 3-5-bisphosphate + H2O → AMP + H+ + Phosphate in the cytosol. Adenosine 3',5'-bisphosphate 3'(2')-phosphohydrolase (EC 3.1.3.7), encoded by MANUAL or OPEN or PROBLEM.
- UDPglucuronate + H2O → UMP + D-Glucuronate 1-phosphate in the cytosol. UDP-D-glucuronate pyrophosphohydrolase (periplasm) (EC 3.6.1.45), encoded by peg.3243 [peg_DOT_3243].
- Nebularine + Phosphate + H+ ⇌ Ribose 1-phosphate + Purine in the cytosol. Purine nucleoside:orthophosphate ribosyltransferase (EC 2.4.2.1), encoded by peg.1967 [peg_DOT_1967] or peg.2354 [peg_DOT_2354].
- (2E)-Tetradecenoyl-CoA + NADH + H+ → NAD + Myristoyl-CoA in the cytosol. acyl-CoA dehydrogenase (tetradecanoyl-CoA), encoded by peg.3724 [peg_DOT_3724] or peg.3287 [peg_DOT_3287] or peg.452 [peg_DOT_452].
- NAD + GTP ⇌ NADP + GDP in the cytosol. NAD kinase (GTP) (EC 2.7.1.23), encoded by peg.1162 [peg_DOT_1162].
- O2 + Taurine + flavin_mononucleotide reduced_C17H22N4O9P → FMN + Aminoacetaldehyde + H2O + Sulfite in the cytosol. FMN-dependent monooxygenase (taurine) (EC 1.14.14.5), encoded by peg.885 [peg_DOT_885].
- Menaquinone 7 + NADH + H+ → NAD + mql7 in the cytosol. NADH dehydrogenase (Menaquinone 7 & cpd00418 proton) (EC 1.6.5.2, 1.6.5.3), encoded by peg.1230 [peg_DOT_1230] or peg.3216 [peg_DOT_3216] or peg.3226 [peg_DOT_3226].
- Protein dithiol + NADP ⇌ Protein disulfide + NADPH + H+ in the cytosol. NADPH:protein-disulfide oxidoreductase (EC 1.8.1.8), encoded by MANUAL or OPEN or PROBLEM.
- NAD + Protein dithiol ⇌ Protein disulfide + NADH + H+ in the cytosol. NADH:protein-disulfide oxidoreductase (EC 1.8.1.8), encoded by MANUAL or OPEN or PROBLEM.
- Arsenate + 2 GSH + 2 H+ ⇌ Oxidized glutathione + Arsenite + H2O in the cytosol. arsenate reductase, encoded by peg.1151 [peg_DOT_1151] or peg.2481 [peg_DOT_2481] or peg.2580 [peg_DOT_2580] or peg.3286 [peg_DOT_3286].
- Undecaprenyl-diphospho-N-acetylmuramoyl-(N-acetylglucosamine)-L-alanyl-D-glutamyl-L-lysyl-D-alanyl-D-alanine + NH3 + ATP → Undecaprenyl-diphospho-N-acetylmuramoyl-(N-acetylglucosamine)-L-alanyl-D-glutaminyl-L-lysyl-D-alanyl-D-alanine + H+ + Phosphate + ADP in the cytosol. Undecaprenyl-diphospho-N-acetylmuramoyl-(N-acetylglucosamine)- (EC 6.3.1.2), encoded by peg.1750 [peg_DOT_1750].
- NAD + 3-Hydroxyisobutyrate ⇌ 3-Oxo-2-methylpropanoate + NADH + H+ in the cytosol. 3-Hydroxy-2-methylpropanoate:NAD+ oxidoreductase (EC 1.1.1.31), encoded by peg.799 [peg_DOT_799].
- NAD + 3-Oxo-2-methylpropanoate + CoA ⇌ NADH + Propionyl-CoA + CO2 in the cytosol. 2-Methyl-3-oxopropanoate:NAD+ oxidoreductase (CoA-propanoylating) (EC 1.2.1.27), encoded by peg.3981 [peg_DOT_3981].
- 2,3-Dihydroxy-3-methylvalerate → (R)-2-Oxo-3-methylpentanoate + H2O in the cytosol. dihydroxy-acid dehydratase (2,3-dihydroxy-3-methylpentanoate) (EC 4.2.1.9), encoded by peg.2193 [peg_DOT_2193].
- UDP-N-acetyl-D-galactosamine + H2O → UMP + N-Acetyl-D-galactosamine 1-phosphate in the cytosol. UDP-N-acetyl-D-galactosamine pyrophosphohydrolase (periplasm) (EC 3.6.1.45), encoded by peg.3243 [peg_DOT_3243].
- N-Hydroxyarylamine + Acetyl-CoA → CoA + N-Acetoxyarylamine in the cytosol. Acetyl-CoA:N-hydroxyarylamine O-acetyltransferase (EC 2.3.1.118), encoded by peg.3479 [peg_DOT_3479].
- D-O-Phosphoserine + H2O → D-Serine + H+ + Phosphate in the cytosol. D-O-Phosphoserine phosphohydrolase (EC 3.1.3.3), encoded by peg.474 [peg_DOT_474].
- NAD + dGTP ⇌ dGDP + NADP in the cytosol. NAD kinase (dGTP) (EC 2.7.1.23), encoded by peg.1162 [peg_DOT_1162].
- 0.7706 ATP + 0.6331 UTP + 0.5853 CTP + 0.9496 GTP ⇌ mRNA + 2.9386 PPi in the cytosol. mRNA synthesis, encoded by peg.143 [peg_DOT_143] and peg.107 [peg_DOT_107] and peg.108 [peg_DOT_108] and peg.2524 [peg_DOT_2524] and peg.2249 [peg_DOT_2249] and peg.893 [peg_DOT_893] and peg.1595 [peg_DOT_1595] and peg.4111 [peg_DOT_4111] and peg.1605 [peg_DOT_1605] and peg.2752 [peg_DOT_2752] and peg.4047 [peg_DOT_4047] and peg.4046 [peg_DOT_4046] and peg.951 [peg_DOT_951] and peg.1663 [peg_DOT_1663].
- octadecenoate + ATP + CoA + H+ → PPi + AMP + Octadecenoyl-CoA in the cytosol. fatty-acid--CoA ligase (octadecenoate), encoded by peg.1027 [peg_DOT_1027] or peg.2859 [peg_DOT_2859] or peg.1829 [peg_DOT_1829] or peg.1036 [peg_DOT_1036] or peg.1720 [peg_DOT_1720] or peg.417 [peg_DOT_417].
- Isethionate + O2 + flavin_mononucleotide reduced_C17H22N4O9P → FMN + Sulfite + Glycolaldehyde + H2O in the cytosol. FMNH2-dependent monooxygenase (EC 1.14.14.5), encoded by peg.885 [peg_DOT_885].
- dITP + H2O → dIDP + H+ + Phosphate in the cytosol. nucleoside-triphosphatase (dITP) (EC 3.6.1.15), encoded by peg.2839 [peg_DOT_2839].
- 45 CDPglycerol + N-Acetyl-beta-D-mannosaminyl-1,4-N-acetyl-D- glucosaminyldiphosphoundecaprenol ⇌ 45 CMP + Prenol-45n teichoic acid in the cytosol. CDP-glycerol:poly(glycerophosphate) glycerophosphotransferase (EC 2.7.8.12), encoded by peg.3583 [peg_DOT_3583] and peg.3579 [peg_DOT_3579].
- 45 UDP-glucose + Prenol-45n teichoic acid ⇌ 45 UDP + Prenol-45n teichoic acid-glucose substituted in the cytosol. Poly(glycerol-phosphate) alpha-glucosyltransferase (EC 2.4.1.52), encoded by peg.3580 [peg_DOT_3580].
- 45 ATP + 45 D-Alanine + Prenol-45n teichoic acid → 45 PPi + 45 AMP + Prenol-45n teichoic acid-alanine substituted in the cytosol. D-alanine-poly(phosphoribitol) ligase (EC 6.1.1.13), encoded by peg.3855 [peg_DOT_3855] and peg.3856 [peg_DOT_3856] and peg.3857 [peg_DOT_3857] and peg.3858 [peg_DOT_3858].
- NADPH + H+ + Riboflavin → Reduced riboflavin + NADP in the cytosol. reduced-riboflavin:NADP+ oxidoreductase (EC 1.5.1.30, 1.5.1.41), encoded by peg.3816 [peg_DOT_3816] or peg.783 [peg_DOT_783] or peg.387 [peg_DOT_387] or peg.566 [peg_DOT_566] or peg.548 [peg_DOT_548] or peg.1959 [peg_DOT_1959].
- pendp + Isopentenyldiphosphate → PPi + all-trans-Hexaprenyl diphosphate in the cytosol. PPTT (EC 2.5.1.-, 2.5.1.33), encoded by peg.2278 [peg_DOT_2278] and peg.2280 [peg_DOT_2280].
- all-trans-Hexaprenyl diphosphate + Isopentenyldiphosphate → PPi + all-trans-Heptaprenyl diphosphate in the cytosol. trans-hexaprenyltranstransferase (EC 2.5.1.-, 2.5.1.30), encoded by peg.2278 [peg_DOT_2278] and peg.2280 [peg_DOT_2280].
- NAD + 1-4-Dihydroxy-2-naphthoate + all-trans-Heptaprenyl diphosphate → PPi + NADH + CO2 + 2dmmq7 in the cytosol. DHNAOT7, encoded by peg.3854 [peg_DOT_3854].
- NADPH + 2dmmq7 + S-Adenosyl-L-methionine → S-Adenosyl-homocysteine + NADP + mql7 in the cytosol. AMMQT7, encoded by peg.2279 [peg_DOT_2279].
- NAD + dCTP ⇌ dCDP + NADP in the cytosol. NAD kinase (dCTP) (EC 2.7.1.23), encoded by peg.1162 [peg_DOT_1162].
- trdrd + APS → trdox + AMP + Sulfite in the cytosol. APSPTi (EC 1.8.4.10), encoded by peg.1559 [peg_DOT_1559] or peg.1093 [peg_DOT_1093].
- UDP-N-acetylglucosamine + H2O → N-Acetyl-D-glucosamine1-phosphate + UMP in the cytosol. UDP-N-acetyl-D-glucosamine pyrophosphohydrolase (periplasm) (EC 3.6.1.45), encoded by peg.3243 [peg_DOT_3243].
- Acetamide + H2O → Acetate + NH3 in the cytosol. Acetamide amidohydrolase (EC 3.5.1.4), encoded by peg.1359 [peg_DOT_1359].
- fa6 + CoA + H+ + ATP → fa6coa + PPi + AMP in the cytosol. FACOAL160(ISO) (EC 6.2.1.3), encoded by peg.1027 [peg_DOT_1027] or peg.2859 [peg_DOT_2859] or peg.1829 [peg_DOT_1829] or peg.1036 [peg_DOT_1036] or peg.1720 [peg_DOT_1720] or peg.417 [peg_DOT_417].
- ethanesulfonate + O2 + flavin_mononucleotide reduced_C17H22N4O9P → FMN + Acetaldehyde + Sulfite + H2O in the cytosol. FMNH2-dependent monooxygenase (ethanesulfonate), encoded by peg.885 [peg_DOT_885].
- 0.8807 TTP + 0.6692 dGTP + 0.884 dATP + 0.6684 dCTP ⇌ 3.1023 PPi + DNA in the cytosol. DNA synthesis, encoded by (peg.1 [peg_DOT_1] and peg.2902 [peg_DOT_2902] and peg.4050 [peg_DOT_4050] and peg.2239 [peg_DOT_2239] and peg.2926 [peg_DOT_2926] and peg.2525 [peg_DOT_2525] and peg.2901 [peg_DOT_2901] and peg.2 [peg_DOT_2] and peg.19 [peg_DOT_19] and peg.2559 [peg_DOT_2559] and peg.31 [peg_DOT_31] and peg.663 [peg_DOT_663] and peg.662 [peg_DOT_662] and peg.1661 [peg_DOT_1661] and peg.1573 [peg_DOT_1573] and peg.4096 [peg_DOT_4096] and peg.7 [peg_DOT_7] and peg.6 [peg_DOT_6] and peg.2283 [peg_DOT_2283] and peg.1813 [peg_DOT_1813] and peg.1812 [peg_DOT_1812] and peg.1596 [peg_DOT_1596] and peg.1614 [peg_DOT_1614] and peg.2326 [peg_DOT_2326] and peg.2325 [peg_DOT_2325] and peg.606 [peg_DOT_606] and peg.2055 [peg_DOT_2055]) or (peg.1 [peg_DOT_1] and peg.2902 [peg_DOT_2902] and peg.4050 [peg_DOT_4050] and peg.2239 [peg_DOT_2239] and peg.2926 [peg_DOT_2926] and peg.2525 [peg_DOT_2525] and peg.2901 [peg_DOT_2901] and peg.2 [peg_DOT_2] and peg.19 [peg_DOT_19] and peg.2559 [peg_DOT_2559] and peg.31 [peg_DOT_31] and peg.663 [peg_DOT_663] and peg.662 [peg_DOT_662] and peg.1661 [peg_DOT_1661] and peg.1573 [peg_DOT_1573] and peg.4096 [peg_DOT_4096] and peg.7 [peg_DOT_7] and peg.6 [peg_DOT_6] and peg.2283 [peg_DOT_2283] and peg.1813 [peg_DOT_1813] and peg.1812 [peg_DOT_1812] and peg.1596 [peg_DOT_1596] and peg.1614 [peg_DOT_1614] and peg.2326 [peg_DOT_2326] and peg.2325 [peg_DOT_2325] and peg.606 [peg_DOT_606] and peg.1342 [peg_DOT_1342]).
- Heme + 3 O2 ⇌ Heme D + 2 H+ in the cytosol. Heme D synthase, encoded by MANUAL or OPEN or PROBLEM.
- hexadecenoate + CoA + H+ + ATP → Hexadecenoyl-CoA + AMP + PPi in the cytosol. fatty-acid--CoA ligase (hexadecenoate), peroxisomal, encoded by peg.1027 [peg_DOT_1027] or peg.2859 [peg_DOT_2859] or peg.1829 [peg_DOT_1829] or peg.1036 [peg_DOT_1036] or peg.1720 [peg_DOT_1720] or peg.417 [peg_DOT_417].
- 2-C-methyl-D-erythritol2-4-cyclodiphosphate + Protein dithiol → Protein disulfide + H2O + 1-Hydroxy-2-methyl-2-butenyl 4-diphosphate in the cytosol. (E)-4-hydroxy-3-methylbut-2-en-1-yl-diphosphate:protein-disulfide (EC 1.17.4.3), encoded by peg.2511 [peg_DOT_2511].
- NAD + Dihydrolipoamide ⇌ Lipoamide + NADH + H+ in the cytosol. Dihydrolipoamide:NAD+ oxidoreductase (EC 1.8.1.4), encoded by peg.1463 [peg_DOT_1463] or peg.2410 [peg_DOT_2410].
- (2E)-Decenoyl-CoA + NADH + H+ → NAD + Decanoyl-CoA in the cytosol. acyl-CoA dehydrogenase (decanoyl-CoA), encoded by peg.3724 [peg_DOT_3724] or peg.3287 [peg_DOT_3287] or peg.452 [peg_DOT_452].
- Dextrin + 5 H2O → 6 D-Glucose in the cytosol. Maltodextrin glucosidase (dextrin), encoded by peg.3462 [peg_DOT_3462].
- Generic lipid content → 5.55e-05 Diisopentadecanoylphosphatidylglycerol + 5.14e-05 Diisoheptadecanoylphosphatidylglycerol + 2.74e-05 Anteisoheptadecanoylcardiolipin (B. subtilis) + 2.97e-05 Anteisopentadecanoylcardiolipin (B. subtilis) + 5.14e-05 Dianteisoheptadecanoylphosphatidylglycerol + 4.95e-05 Phosphatidylglycerol dioctadecanoyl + 5.8e-05 Dianteisopentadecanoylphosphatidylethanolamine + 2.97e-05 Isopentadecanoylcardiolipin (B. subtilis) + 5.78e-05 Phosphatidylglycerol ditetradecanoyl + 5.78e-05 Diisotetradecanoylphosphatidylglycerol + 5.8e-05 Diisopentadecanoylphosphatidylethanolamine + 5.55e-05 Dianteisopentadecanoylphosphatidylglycerol + 6.06e-05 Diisotetradecanoylphosphatidylethanolamine + 2.85e-05 Palmitoylcardiolipin (B. subtilis) + 5.33e-05 Diisohexadecanoylphosphatidylglycerol + 2.63e-05 Stearoylcardiolipin (B. subtilis) + 5.35e-05 Dianteisoheptadecanoylphosphatidylethanolamine + 3.11e-05 Myristoylcardiolipin (B. subtilis) + 6.06e-05 phosphatidylethanolamine ditetradecanoyl + 5.15e-05 phosphatidylethanolamine dioctadecanoyl + 2.74e-05 Isoheptadecanoylcardiolipin (B. subtilis) + 2.85e-05 Isohexadecanoylcardiolipin (B. subtilis) + 5.35e-05 Diisoheptadecanoylphosphatidylethanolamine + 5.57e-05 Diisohexadecanoylphosphatidylethanolamine + 5.57e-05 phosphatidylethanolamine dihexadecanoyl + 5.33e-05 Phosphatidylglycerol dihexadecanoyl in the cytosol. Generic lipid content reaction, spontaneous (no gene).
- 2 2-Methylbutyryl-CoA + O2 → 2 H2O + 2 Tiglyl-CoA in the cytosol. (S)-2-methylbutanoyl-CoA:oxygen 2,3-oxidoreductase (EC 1.3.99.2), encoded by peg.2419 [peg_DOT_2419].
- FAD + 2-Methylbutyryl-CoA ⇌ FADH2 + Tiglyl-CoA in the cytosol. (S)-2-methylbutanoyl-CoA:acceptor 2,3-oxidoreductase (EC 1.3.99.12), encoded by GROWMATCH.
- Dethiobiotin + S + S-Adenosyl-L-methionine → 5'-Deoxyadenosine + BIOT + L-Methionine + H+ in the cytosol. Biotin synthase (EC 2.8.1.6), encoded by peg.3023 [peg_DOT_3023].
- O2 + butanesulfonate + flavin_mononucleotide reduced_C17H22N4O9P → FMN + Sulfite + Butanal + H2O in the cytosol. FMNH2-dependent monooxygenase (butanesulfonate) (EC 1.14.14.5), encoded by peg.885 [peg_DOT_885].
- Sorbitol + NADP ⇌ L-Sorbose + NADPH + H+ in the cytosol. D-glucitol:NADP+ oxidoreductase (EC 1.1.1.289), encoded by GROWMATCH.
- Sucrose ⇌ Palatinose in the cytosol. Sucrose glucosylmutase (EC 5.4.99.11), encoded by GROWMATCH.
- Trimetaphosphate + H2O ⇌ Triphosphate + H+ in the cytosol. Trimetaphosphate hydrolase (EC 3.6.1.2), encoded by GROWMATCH.
- Isobutyryl-CoA ⇌ Butyryl-CoA in the cytosol. 2-Methylpropanoyl-CoA CoA-carbonylmutase (EC 5.4.99.13), encoded by GROWMATCH.
- L-Threonine phosphate + H2O → L-Threonine + H+ + Phosphate in the cytosol. phospho-L-threonine phosphatase (periplasmic), encoded by GROWMATCH.
- 4-Hydroxy-L-glutamate + 2-Oxoglutarate ⇌ 4-Hydroxy-2-oxoglutarate + L-Glutamate in the cytosol. 4-Hydroxy-L-glutamate:2-oxoglutarate aminotransferase (EC 2.6.1.23), encoded by peg.3775 [peg_DOT_3775] or peg.2241 [peg_DOT_2241].
- Oxidizedferredoxin + 2 L-Glutamate ⇌ 2-Oxoglutarate + Reducedferredoxin + 2 H+ + L-Glutamine in the cytosol. L-Glutamate:ferredoxin oxidoreductase (transaminating) (EC 1.4.7.1), encoded by peg.660 [peg_DOT_660].
- H+ + Isochorismate + 2-Oxoglutarate → SHCHC + Pyruvate + CO2 in the cytosol. isochorismate:2-oxoglutarate:cyclodienyltransferase(decarboxylating, (EC 2.5.1.64, 4.1.1.71, 4.1.3.-), encoded by peg.3085 [peg_DOT_3085].
- L-3-Cyanoalanine + L-Glutamate + H+ → gamma-Glutamyl-3-aminopropiononitrile + CO2 + H2O in the cytosol. (5-Glutamyl)-peptide:amino-acid 5-glutamyltransferase (EC 2.3.2.2), encoded by peg.1845 [peg_DOT_1845].
- 10-Formyltetrahydrofolate + ATP + L-Glutamate → 10-Formyl-THF-L-glutamate + H+ + Phosphate + ADP in the cytosol. 10-Formyltetrahydrofolate:L-glutamate ligase (ADP-forming) (EC 6.3.2.12, 6.3.2.17), encoded by peg.2811 [peg_DOT_2811].
- Carboxybiotin-carboxyl-carrier protein + Acetyl-CoA ⇌ Holo-[carboxylase] + Malonyl-CoA in the cytosol. Acetyl-CoA:carbon-dioxide ligase (ADP-forming) (EC 6.4.1.2), encoded by peg.2924 [peg_DOT_2924] and peg.2923 [peg_DOT_2923].
- Holo-[carboxylase] + ATP + H2CO3 ⇌ Carboxybiotin-carboxyl-carrier protein + H+ + Phosphate + ADP in the cytosol. biotin-carboxyl-carrier-protein:carbon-dioxide ligase (ADP-forming) (EC 6.3.4.14), encoded by peg.2439 [peg_DOT_2439] and peg.2438 [peg_DOT_2438] and peg.2248 [peg_DOT_2248].